Nostoc-punctiforme (paromita98/RECONSTRUCTION-OF-GENOME-SCALE-METABOLIC-MODEL): L-isoleucine degradation I
Organism: Nostoc punctiforme
28 reactions and 2 genes.

reaction | equation | compartment | EC | gene rule | PMID
Succinyl-CoA:acetyl-CoA C-acyltransferase | CoA + 3-Oxoadipyl-CoA → Acetyl-CoA + Succinyl-CoA | cytosol | 2.3.1.16 | - | -
acetyl-CoA:propanoyl-CoA 2-C-acetyltransferase | Acetyl-CoA + Propionyl-CoA ⇌ CoA + 2-Methylacetoacetyl-CoA | cytosol | 2.3.1.16 | - | -
(2S,3S)-3-hydroxy-2-methylbutanoyl-CoA:NAD+ oxidoreductase | NAD + 2-methyl-3-hydroxy-butyryl-CoA ⇌ H+ + NADH + 2-Methylacetoacetyl-CoA | cytosol | 1.1.1.178 | NC_010628_1_6892139_6891243 | -
3-hydroxy-2-methylbutyryl-CoA-dehydrogenase | NAD + 3-Hydroxy-2-methyl-butyryl-CoA ⇌ 2 H+ + NADH + 2-Methylacetoacetyl-CoA | cytosol | 1.1.1.178 | NC_010628_1_6892139_6891243 | -
butanoyl-CoA:acetyl-CoA C-butanoyltransferase | Acetyl-CoA + Butyryl-CoA ⇌ CoA + 3-Oxohexanoyl-CoA | cytosol | 2.3.1.16 | - | -
Octanoyl-CoA:acetyl-CoA C-acyltransferase | Acetyl-CoA + Octanoyl-CoA ⇌ CoA + 3-Oxodecanoyl-CoA | cytosol | 2.3.1.16 | - | -
myristoyl-CoA:acetylCoA C-myristoyltransferase | Acetyl-CoA + Myristoyl-CoA ⇌ CoA + 3-Oxopalmitoyl-CoA | cytosol | 2.3.1.16 | - | -
Decanoyl-CoA:acetyl-CoA C-acyltransferase | Acetyl-CoA + Decanoyl-CoA ⇌ CoA + 3-Oxododecanoyl-CoA | cytosol | 2.3.1.16 | - | -
Hexanoyl-CoA:acetyl-CoA C-acyltransferase | Acetyl-CoA + Hexanoyl-CoA ⇌ CoA + 3-Oxooctanoyl-CoA | cytosol | 2.3.1.16 | - | -
rxn03796 | CoA + Benzoyl acetyl-CoA ⇌ H+ + Acetyl-CoA + Benzoyl-CoA | cytosol | 2.3.1.16 | - | -
Acyl-CoA:acetyl-CoA C-acyltransferase | Acetyl-CoA + Acyl-CoA ⇌ CoA + 3-Oxoacyl-CoA | cytosol | 2.3.1.16 | - | -
Lauroyl-CoA:acetyl-CoA C-acyltransferase | Acetyl-CoA + Lauroyl-CoA ⇌ CoA + 3-Oxotetradecanoyl-CoA | cytosol | 2.3.1.16 | - | -
rxn07681 | Acetyl-CoA + OPC6-CoA ⇌ CoA + 3-Oxo-OPC8-CoA | cytosol | 2.3.1.16 | - | -
rxn07685 | Acetyl-CoA + OPC4-CoA ⇌ CoA + 3-Oxo-OPC6-CoA | cytosol | 2.3.1.16 | - | -
rxn07689 | Acetyl-CoA + (+)-7-Isojasmonic acid CoA ⇌ CoA + 3-Oxo-OPC4-CoA | cytosol | 2.3.1.16 | - | -
rxn07727 | Acetyl-CoA + (4Z,7Z,10Z,13Z,16Z,19Z)-Docosahexaenoyl-CoA ⇌ CoA + (6Z,9Z,12Z,15Z,18Z,21Z)-3-Oxotetracosahexa-6,9,12,15,18,21-enoyl-CoA | cytosol | 2.3.1.16 | - | -
rxn07743 | Acetyl-CoA + (4Z,7Z,10Z,13Z,16Z)-Docosapentaenoyl-CoA ⇌ CoA + (6Z,9Z,12Z,15Z,18Z)-3-Oxotetracosapenta-6,9,12,15,18-enoyl-CoA | cytosol | 2.3.1.16 | - | -
7-methyl-3-oxo-6-octenoyl-CoA:acetyl-CoA C-acyltransferase | CoA + 7-Methyl-3-oxo-6-octenoyl-CoA ⇌ Acetyl-CoA + 5-Methylhex-4-enoyl-CoA | cytosol | 2.3.1.16 | - | -
3-methylcrotonyl-CoA:acetyl-CoA C-acyltransferase | CoA + 5-Methyl-3-oxo-4-hexenoyl-CoA ⇌ H+ + Acetyl-CoA + Dimethylacryloyl-CoA | cytosol | 2.3.1.16 | - | -
L-Leucine:2-oxoglutarate aminotransferase | 2-Oxoglutarate + L-Leucine ⇌ L-Glutamate + 4MOP | cytosol | 2.6.1.42 | - | -
L-Valine:2-oxoglutarate aminotransferase | 2-Oxoglutarate + L-Valine ⇌ L-Glutamate + 3-Methyl-2-oxobutanoate | cytosol | 2.6.1.42 | - | -
L-Isoleucine:2-oxoglutarate aminotransferase | 2-Oxoglutarate + L-Isoleucine ⇌ L-Glutamate + 3MOP | cytosol | 2.6.1.42 | - | -
(S)-3-methyl-2-oxopentanoate:NAD+ 2-oxidoreductase (CoA-methylbutanoylating) | NAD + CoA + 3MOP → CO2 + NADH + 2-Methylbutyryl-CoA | cytosol | 1.2.1.25 | NC_010628_1_4861945_4862910 | -
3-methyl-2-oxobutanoate:NAD+ oxidoreductase (CoA-mehtylpropanoylating) | NAD + CoA + 3-Methyl-2-oxobutanoate → CO2 + NADH + Isobutyryl-CoA | cytosol | 1.2.1.25 | NC_010628_1_4861945_4862910 | -
4-methyl-2-oxopentanoate:NAD+ oxidoreductase (CoA-mehtylpropanoylating) | NAD + CoA + 4MOP → CO2 + NADH + Isovaleryl-CoA | cytosol | 1.2.1.25 | NC_010628_1_4861945_4862910 | -
2-methyl-branched-chain-acyl-CoA:NAD+ 2-oxidoreductase | H+ + NADH + Tiglyl-CoA → NAD + 2-Methylbutyryl-CoA | cytosol | 1.3.8.5, 1.3.1.52 | - | -
acetyl-CoA C-acyltransferase, putative / 3-ketoacyl-CoA thiolase, putative | CoA + 3alpha,7alpha-Dihydroxy-5beta-24-oxocholestanoyl-CoA → Propionyl-CoA + Chenodeoxyglycocholoyl-CoA | cytosol | 2.3.1.16 | - | -
3-ketoacyl-CoA thiolase | CoA + 3-Oxostearoyl-CoA → H+ + Acetyl-CoA + Palmitoyl-CoA | cytosol | 2.3.1.16 | - | -